Propanoate metabolism in Listeria monocytogenes serotype 1/2a str. 04-5457
Subsystem of 1196181.4 (emmamglass/PATHGENN), a genome-scale metabolic model of Listeria monocytogenes serotype 1/2a str. 04-5457. It holds 12 reactions and 26 genes.
The model file names no subsystems; reactions are grouped by the subsystem or pathway that their identifiers have in BiGG, VMH, KEGG or MetaCyc, so a group may be only a fragment of its pathway.
Identifiers like lmr:LMR479A_1176 are KEGG genes, often of other species, which seem to stand in for this genome's matching genes.

reaction | equation | compartment | EC | gene rule | PMID
rxn15325_c: Propane-1,2-Diol Hydro-Lyase | (2S)-propane-1,2-diol -> H2O + Propanal | cytosol | 4.2.1.28 | lmr:LMR479A_1176 or lmo:lmo1153 or cale:FDN13_09670 or lmo:lmo1154 | -
rxn01710_c: Propane-1,3-diol:NAD+ 1-oxidoreductase | Propanal + NADH + H+ <-> Optal + NAD | cytosol | 1.1.1.1, 1.1.1.202 | yel:LC20_02023 or lmn:LM5578_1244 or lmn:LM5578_1239 | -
rxn35418_c: ATP:propanoate adenyltransferase | Propionate + ATP -> Propionyladenylate + PPi | cytosol | 6.2.1.1, 6.2.1.17 | lmn:LM5578_0140 or llm:llmg_0627 | -
rxn35424_c: Propionyladenylate:Coa Propionyltransferase | CoA + Propionyladenylate <-> AMP + H+ + Propionyl-CoA | cytosol | 6.2.1.1, 6.2.1.17 | lmn:LM5578_0140 or llm:llmg_0627 | -
rxn28107_c: PTAALT-RXN | Phosphate + Propionyl-CoA <-> Propionyl phosphate + CoA | cytosol | 2.3.1.-, 2.3.1.222, 2.3.1.8 | lmo:lmo2103 or lia:JL58_06030 or rtg:NCTC13098_06494 or lmo:lmo1160 | -
rxn28091_c: ATP:propanoate phosphotransferase | ATP + Propionate <-> ADP + Propionyl phosphate | cytosol | 2.7.2.1, 2.7.2.15 | achr:C2U31_11105 or lmn:LM5578_1727 or lmn:LM5578_1241 | -
rxn35425_c: 2-Oxobutanoate formate lyase | CoA + 2-Oxobutyrate <-> Formate + Propionyl-CoA | cytosol | 2.3.1.-, 2.3.1.54 | lmo:lmo1406 or lmo:lmo1917 | -
rxn01056_c: Lactoyl-Coa:Propanoate Coa-Transferase | Lactoyl-CoA + Propionate <-> Propionyl-CoA + L-Lactate | cytosol | 2.8.3.-, 2.8.3.1 | lmn:LM5578_2375 | -
rxn31866_c: (2S,3R)-3-Hydroxybutane-1,2,3-tricarboxylate pyruvate-lyase | Methylisocitrate <-> Pyruvate + Succinate | cytosol | 4.1.3.30 | cio:CEQ15_06845 | -
rxn00741_c: 2-Hydroxybutyrate:NAD+ oxidoreductase | 2-Hydroxybutyrate + NAD <-> NADH + H+ + 2-Oxobutyrate | cytosol | 1.1.1.27 | tvu:AB849_006125 or lmo:lmo0210 or lmn:LM5578_1814 or lmo:lmo1534 | -
rxn00748_c: Glycerone-Phosphate Phosphate-Lyase (Methylglyoxal-Forming) | Glycerone-phosphate -> Phosphate + 2-Oxopropanal | cytosol | 4.2.3.3 | lmo:lmo1906 | -
rxn26078_c: R02528 | NADPH + H+ + 2-Oxopropanal <-> Acetol + NADP | cytosol | 1.1.1.- | lmo:lmo0554 | -